One subsystem of Prevotella_sp._TF2-5_[PrespTF25_FD]-draft (thh32/MiMiC2), a genome-scale metabolic model of Prevotella sp.: 33 reactions and 2 genes.

reaction | equation | compartment | EC | gene rule | PMID
Butanoate:CoA ligase (AMP-forming) | ATP + CoA + Butyrate → H+ + PPi + AMP + Butyryl-CoA | cytosol | 6.2.1.2 | scaffold00001_304029_305585 or scaffold00001_507530_505830 | -
Palmitate:CoA ligase (AMP-forming) | ATP + CoA + Palmitate → H+ + PPi + AMP + Palmitoyl-CoA | cytosol | 6.2.1.3 | scaffold00001_507530_505830 | -
FACOAL140(ISO) | ATP + CoA + fa1 → PPi + AMP + fa1coa | cytosol | 6.2.1.3 | scaffold00001_507530_505830 | -
FACOAL150(anteiso) | ATP + CoA + fa4 → PPi + AMP + fa4coa | cytosol | 6.2.1.3 | scaffold00001_507530_505830 | -
FACOAL150(ISO) | ATP + CoA + fa3 → PPi + AMP + fa3coa | cytosol | 6.2.1.3 | scaffold00001_507530_505830 | -
FACOAL160(ISO) | ATP + CoA + fa6 → PPi + AMP + fa6coa | cytosol | 6.2.1.3 | scaffold00001_507530_505830 | -
FACOAL170(anteiso) | ATP + CoA + fa12 → PPi + AMP + fa12coa | cytosol | 6.2.1.3 | scaffold00001_507530_505830 | -
FACOAL170(ISO) | ATP + CoA + fa11 → PPi + AMP + fa11coa | cytosol | 6.2.1.3 | scaffold00001_507530_505830 | -
acyl-coenzyme A ligase | ATP + CoA + Myristic acid → H+ + PPi + AMP + Myristoyl-CoA | cytosol | 6.2.1.3 | scaffold00001_507530_505830 | -
fatty-acid-CoA ligase (decanoate transport via vectoral Co-A coupling) | ATP [cytosol] + CoA [cytosol] + H+ [extracellular space] + Decanoate [extracellular space] → 2 H+ [cytosol] + PPi [cytosol] + AMP [cytosol] + Decanoyl-CoA [cytosol] | several | 6.2.1.3 | scaffold00001_507530_505830 | -
fatty-acid-CoA ligase (dodecanoate transport via vectoral Co-A coupling) | ATP [cytosol] + CoA [cytosol] + H+ [extracellular space] + ddca [extracellular space] → 2 H+ [cytosol] + PPi [cytosol] + AMP [cytosol] + Lauroyl-CoA [cytosol] | several | 6.2.1.3 | scaffold00001_507530_505830 | -
fatty-acid-CoA ligase (tetradecanoate transport via vectoral Co-A coupling) | ATP [cytosol] + CoA [cytosol] + H+ [extracellular space] + Myristic acid [extracellular space] → 2 H+ [cytosol] + PPi [cytosol] + AMP [cytosol] + Myristoyl-CoA [cytosol] | several | 6.2.1.3 | scaffold00001_507530_505830 | -
fatty-acid-CoA ligase (tetradecenoate transport via vectoral Co-A coupling) | ATP [cytosol] + CoA [cytosol] + H+ [extracellular space] + tetradecenoate [extracellular space] → H+ [cytosol] + PPi [cytosol] + AMP [cytosol] + Tetradecenoyl-CoA [cytosol] | several | 6.2.1.3 | scaffold00001_507530_505830 | -
fatty-acid-CoA ligase (hexadecanoate transport via vectoral Co-A coupling) | ATP [cytosol] + CoA [cytosol] + H+ [extracellular space] + Palmitate [extracellular space] → 2 H+ [cytosol] + PPi [cytosol] + AMP [cytosol] + Palmitoyl-CoA [cytosol] | several | 6.2.1.3 | scaffold00001_507530_505830 | -
fatty-acid-CoA ligase (hexadecenoate transport via vectoral Co-A coupling) | ATP [cytosol] + CoA [cytosol] + H+ [extracellular space] + hexadecenoate [extracellular space] → H+ [cytosol] + PPi [cytosol] + AMP [cytosol] + Hexadecenoyl-CoA [cytosol] | several | 6.2.1.3 | scaffold00001_507530_505830 | -
fatty-acid-CoA ligase (octadecanoate transport via vectoral Co-A coupling) | ATP [cytosol] + CoA [cytosol] + H+ [extracellular space] + ocdca [extracellular space] → 2 H+ [cytosol] + PPi [cytosol] + AMP [cytosol] + strcoa [cytosol] | several | 6.2.1.3 | scaffold00001_507530_505830 | -
fatty-acid-CoA ligase (octadecenoate transport via vectoral Co-A coupling) | ATP [cytosol] + CoA [cytosol] + H+ [extracellular space] + octadecenoate [extracellular space] → H+ [cytosol] + PPi [cytosol] + AMP [cytosol] + Octadecenoyl-CoA [cytosol] | several | 6.2.1.3 | scaffold00001_507530_505830 | -
fatty-acid-CoA ligase (hexanoate transport via vectoral Co-A coupling) | ATP [cytosol] + CoA [cytosol] + H+ [extracellular space] + Hexanoate [extracellular space] → 2 H+ [cytosol] + PPi [cytosol] + AMP [cytosol] + Hexanoyl-CoA [cytosol] | several | 6.2.1.3 | scaffold00001_507530_505830 | -
fatty-acid-CoA ligase (octanoate transport via vectoral Co-A coupling) | ATP [cytosol] + CoA [cytosol] + H+ [extracellular space] + octanoate [extracellular space] → 2 H+ [cytosol] + PPi [cytosol] + AMP [cytosol] + Octanoyl-CoA [cytosol] | several | 6.2.1.3 | scaffold00001_507530_505830 | -
octanoyl-CoA ligase | ATP + CoA + octanoate → H+ + PPi + AMP + Octanoyl-CoA | cytosol | 6.2.1.3 | scaffold00001_507530_505830 | -
fatty-acid--CoA ligase (octadecynoate) | ATP + CoA + octadecynoate → PPi + AMP + Octadecynoyl-CoA | cytosol | 6.2.1.3 | scaffold00001_507530_505830 | -
acyl-coenzyme A ligase | ATP + CoA + ocdca → H+ + PPi + AMP + strcoa | cytosol | 6.2.1.3 | scaffold00001_507530_505830 | -
acyl-coenzyme A ligase | ATP + CoA + ddca → H+ + PPi + AMP + Lauroyl-CoA | cytosol | 6.2.1.3 | scaffold00001_507530_505830 | -
fatty-acid--CoA ligase (decanoate), peroxisomal | ATP + CoA + Decanoate → H+ + PPi + AMP + Decanoyl-CoA | cytosol | 6.2.1.3 | scaffold00001_507530_505830 | -
fatty-acid--CoA ligase (Iso-C16:1) | ATP + CoA + Fatty acid (Iso-C16:1) ⇌ H+ + PPi + AMP + Iso-C16:1 CoA | cytosol | 6.2.1.3 | scaffold00001_507530_505830 | -
fatty-acid--CoA ligase (anteiso-C17:1) | ATP + CoA + Fatty acid (Anteiso-C17:1) ⇌ H+ + PPi + AMP + Anteiso-C17:1 CoA | cytosol | 6.2.1.3 | scaffold00001_507530_505830 | -
fatty-acid--CoA ligase (Iso-C17:1) | ATP + CoA + Fatty acid (Iso-C17:1) ⇌ H+ + PPi + AMP + Iso-C17:1 CoA | cytosol | 6.2.1.3 | scaffold00001_507530_505830 | -
fatty-acid--CoA ligase (Iso-C14:0) | ATP + CoA + fa1 → PPi + AMP + Iso-C14:0 CoA | cytosol | 6.2.1.3 | scaffold00001_507530_505830 | -
fatty-acid--CoA ligase (anteiso-C15:0) | ATP + CoA + fa4 → PPi + AMP + Anteiso-C15:0 CoA | cytosol | 6.2.1.3 | scaffold00001_507530_505830 | -
fatty-acid--CoA ligase (Iso-C15:0) | ATP + CoA + fa3 → PPi + AMP + Iso-C15:0 CoA | cytosol | 6.2.1.3 | scaffold00001_507530_505830 | -
fatty-acid--CoA ligase (Iso-C16:0) | ATP + CoA + fa6 → PPi + AMP + Iso-C16:0 CoA | cytosol | 6.2.1.3 | scaffold00001_507530_505830 | -
fatty-acid--CoA ligase (Iso-C17:0) | ATP + CoA + fa11 → PPi + AMP + Iso-C17:0 CoA | cytosol | 6.2.1.3 | scaffold00001_507530_505830 | -
acyl coa transferase (c18:1(c9)) | ATP + CoA + Oleate → H+ + PPi + AMP + cis-octadec-9-enoyl-coa | cytosol | 6.2.1.3 | scaffold00001_507530_505830 | -

Subsystem: gamma-linolenate biosynthesis II (animals)